One subsystem of Path2Models BMID000000141320, a genome-scale metabolic model of Syntrophobotulus glycolicus (strain DSM 8271 / FlGlyR): 3 reactions and 1 gene.
The model assigns no subsystems; reactions are grouped by the KEGG pathway of their KEGG reaction, so a group may be only a fragment of its pathway. Arrows are two-way because the pipeline did not curate directions.

1. Donor:hydrogen-peroxide oxidoreductase, EC 1.11.1.21, 1.11.1.7
   4-hydroxycinnamyl alcohol <=> p-hydroxyphenyl lignin  (intracellular)
   Genes: Sgly_1049

2. Donor:hydrogen-peroxide oxidoreductase, EC 1.11.1.21, 1.11.1.7
   coniferol <=> guaiacyl lignin  (intracellular)
   Genes: Sgly_1049

3. Donor:hydrogen-peroxide oxidoreductase, EC 1.11.1.21, 1.11.1.7
   sinapyl alcohol <=> syringal lignin  (intracellular)
   Genes: Sgly_1049

Subsystem: Phenylpropanoid biosynthesis